One subsystem of Synechocystis sp. PCC 6803 (krotlkpt/syn6803), a genome-scale metabolic model of Synechocystis sp. PCC 6803: 18 reactions and 19 genes.
The model file names no subsystems; reactions are grouped by the subsystem or pathway that their identifiers have in BiGG, VMH, KEGG or MetaCyc, so a group may be only a fragment of its pathway.

- L-Phenylalanine + 2-Oxoglutarate <=> Phenylpyruvate + L-Glutamate in the cytosol. Phenylalanine transaminase (EC 2.6.1.1), encoded by sll1958 or sll0402 or slr0036.
- L-Tyrosine + 2-Oxoglutarate <=> 3-(4-Hydroxyphenyl)pyruvate + L-Glutamate in the cytosol. Tyrosine transaminase (EC 2.6.1.9), encoded by sll0402 or slr0036 or sll1958.
- Phosphoenolpyruvate + D-Erythrose 4-phosphate + H2O => 2-Dehydro-3-deoxy-D-arabino-heptonate 7-phosphate + Orthophosphate in the cytosol. 3-deoxy-D-arabino-heptulosonate 7-phosphate synthetase (EC 2.5.1.54), encoded by sll0934.
- 2-Dehydro-3-deoxy-D-arabino-heptonate 7-phosphate => 3-Dehydroquinate + Orthophosphate in the cytosol. 3-dehydroquinate synthase (EC 4.2.3.4), encoded by slr2130.
- 3-Dehydroquinate <=> 3-Dehydroshikimate + H2O in the cytosol. 3-dehydroquinate dehydratase, irreversible (EC 4.2.1.10), encoded by sll1112.
- Shikimate + NADP+ <=> 3-Dehydroshikimate + NADPH + H+ in the cytosol. Shikimate dehydrogenase (EC 1.1.1.25), encoded by slr1559.
- Phosphoenolpyruvate + Shikimate 3-phosphate <=> Orthophosphate + 5-O-(1-Carboxyvinyl)-3-phosphoshikimate in the cytosol. 3-phosphoshikimate 1-carboxyvinyltransferase (EC 2.5.1.19), encoded by slr0444.
- 5-O-(1-Carboxyvinyl)-3-phosphoshikimate => Chorismate + Orthophosphate in the cytosol. Chorismate synthase (EC 4.2.3.5), encoded by sll1747.
- Chorismate + L-Glutamine => Anthranilate + Pyruvate + L-Glutamate + H+ in the cytosol. Anthranilate synthase (EC 4.1.3.27), encoded by slr0055 and slr0738.
- Anthranilate + 5-Phospho-alpha-D-ribose 1-diphosphate => N-(5-Phospho-D-ribosyl)anthranilate + Diphosphate in the cytosol. Anthranilate phosphoribosyltransferase (EC 2.4.2.18), encoded by slr1867.
- N-(5-Phospho-D-ribosyl)anthranilate => 1-(2-Carboxyphenylamino)-1-deoxy-D-ribulose 5-phosphate in the cytosol. Phosphoribosylanthranilate isomerase (irreversible) (EC 5.3.1.24), encoded by sll0356.
- 1-(2-Carboxyphenylamino)-1-deoxy-D-ribulose 5-phosphate + H+ => Indoleglycerol phosphate + CO2 + H2O in the cytosol. Indole-3-glycerol-phosphate synthase (EC 4.1.1.48), encoded by slr0546.
- Indoleglycerol phosphate => Indole + D-Glyceraldehyde 3-phosphate in the cytosol. Tryptophan synthase (indoleglycerol phosphate) (EC 4.2.1.20), encoded by slr0543 and slr0966.
- L-Serine + Indole <=> L-Tryptophan + H2O in the cytosol. Tryptophan synthase (indole) (EC 4.2.1.20), encoded by slr0543 and slr0966.
- L-Serine + Indoleglycerol phosphate => L-Tryptophan + D-Glyceraldehyde 3-phosphate + H2O in the cytosol. Tryptophan synthase (indoleglycerol phosphate) (EC 4.2.1.20), encoded by slr0543 and slr0966.
- Chorismate <=> Prephenate in the cytosol. Chorismate mutase (EC 5.4.99.5), encoded by sll0109.
- Prephenate + H+ => Phenylpyruvate + H2O + CO2 in the cytosol. Prephenate dehydratase (EC 4.2.1.51), encoded by sll1662.
- Prephenate + NAD+ => 3-(4-Hydroxyphenyl)pyruvate + CO2 + NADH in the cytosol. Prephenate dehydrogenase (EC 1.3.1.12), encoded by slr2081.

Subsystem: Tyrosine, Tryptophan, and Phenylalanine Metabolism